threo-tetrahydrobiopterin biosynthesis in an organism or community that the file does not name
Subsystem of Andres (Talon-Jost/SynCom), a genome-scale metabolic model of an organism or community that the file does not name. It holds 6 reactions and 3 genes.

1. GTP 7,8-8,9-dihydrolase, EC 3.5.4.16
   H2O + GTP -> 2 H+ + Formate + 7,8-Dihydroneopterin 3'-triphosphate  (cytosol)
   Genes: gnl_DSMZ_unitig_0_quiver_consensus_1095320_1094775 or gnl_DSMZ_unitig_0_quiver_consensus_5024463_5024999

2. formamidopyrimidine nucleoside triphosphate amidohydrolase, EC 3.5.4.16
   H2O + Formamidopyrimidine nucleoside triphosphate <-> H+ + Formate + 2,5-Diaminopyrimidine nucleoside triphosphate  (cytosol)
   Genes: gnl_DSMZ_unitig_0_quiver_consensus_1095320_1094775 or gnl_DSMZ_unitig_0_quiver_consensus_5024463_5024999

3. 2,5-Diaminopyrimidine nucleoside triphosphate mutase, EC 3.5.4.16
   2,5-Diaminopyrimidine nucleoside triphosphate <-> 2,5-Diamino-6-(5'-triphosphoryl-3',4'-trihydroxy-2'-oxopentyl)- amino-4-oxopyrimidine  (cytosol)
   Genes: gnl_DSMZ_unitig_0_quiver_consensus_1095320_1094775 or gnl_DSMZ_unitig_0_quiver_consensus_5024463_5024999

4. 2-Amino-4-hydroxy-6-(erythro-1,2,3-trihydroxypropyl) dihydropteridine triphosphate hydrolase, EC 3.5.4.16
   2,5-Diamino-6-(5'-triphosphoryl-3',4'-trihydroxy-2'-oxopentyl)- amino-4-oxopyrimidine -> H2O + 7,8-Dihydroneopterin 3'-triphosphate  (cytosol)
   Genes: gnl_DSMZ_unitig_0_quiver_consensus_1095320_1094775 or gnl_DSMZ_unitig_0_quiver_consensus_5024463_5024999

5. 2-amino-4-hydroxy-6-(erythro-1,2,3-trihydroxypropyl) dihydropteridine triphosphate lyase, EC 4.2.3.12, 4.6.1.10
   7,8-Dihydroneopterin 3'-triphosphate <-> Triphosphate + 6-Pyruvoyltetrahydropterin  (cytosol)
   Genes: gnl_DSMZ_unitig_0_quiver_consensus_4642789_4643145

6. GTP 8,9-hydrolase, EC 3.5.4.16
   H2O + GTP -> H+ + Formamidopyrimidine nucleoside triphosphate  (cytosol)
   Genes: gnl_DSMZ_unitig_0_quiver_consensus_1095320_1094775 or gnl_DSMZ_unitig_0_quiver_consensus_5024463_5024999